# Cardiolipin Biosynthesis CL(a-15:0/a-21:0/22:0/a-25:0) (PW437330)

Organism: Mus musculus
Category: Metabolic
Propagated by homology from PW375559

## Summary
Cardiolipin (CL) is an important component of the inner mitochondrial membrane where it constitutes about 20% of the total lipid composition. It is essential for the optimal function of numerous enzymes that are involved in mitochondrial energy metabolism (Wikipedia). Cardiolipin biosynthesis occurs mainly in the mitochondria, but there also exists an alternative synthesis route for CDP-diacylglycerol that takes place in the endoplasmic reticulum. This second route may supplement this pathway. All membrane-localized enzymes are coloured dark green in the image. First, dihydroxyacetone phosphate (or glycerone phosphate) from glycolysis is used by the cytosolic enzyme glycerol-3-phosphate dehydrogenase [NAD(+)] to synthesize sn-glycerol 3-phosphate. Second, the mitochondrial outer membrane enzyme glycerol-3-phosphate acyltransferase esterifies an acyl-group to the sn-1 position of sn-glycerol 3-phosphate to form 1-acyl-sn-glycerol 3-phosphate (lysophosphatidic acid or LPA). Third, the enzyme 1-acyl-sn-glycerol-3-phosphate acyltransferase converts LPA into phosphatidic acid (PA or 1,2-diacyl-sn-glycerol 3-phosphate) by esterifying an acyl-group to the sn-2 position of the glycerol backbone. PA is then transferred to the inner mitochondrial membrane to continue cardiolipin synthesis. Fourth, magnesium-dependent phosphatidate cytidylyltransferase catalyzes the conversion of PA into CDP-diacylglycerol. Fifth, CDP-diacylglycerol--glycerol-3-phosphate 3-phosphatidyltransferase synthesizes phosphatidylglycerophosphate (PGP). Sixth, phosphatidylglycerophosphatase and protein-tyrosine phosphatase dephosphorylates PGP to form phosphatidylglycerol (PG). Last, cardiolipin synthase catalyzes the synthesis of cardiolipin by transferring a phosphatidyl group from a second CDP-diacylglycerol to PG. It requires a divalent metal cation cofactor.

## Reactions among these elements
1. Dihydroxyacetone phosphate + NADH => Glycerol 3-phosphate + NAD; catalyst: Glycerol-3-phosphate dehydrogenase [NAD(+)], cytoplasmic (Gpd1)

## Proteins
Glycerol-3-phosphate dehydrogenase [NAD(+)], cytoplasmic (Gpd1, P13707); Glycerol-3-phosphate dehydrogenase [NAD(+)], cytoplasmic (Gpd1, Q5DTS5); 1-Acyl-sn-glycerol-3-phosphate acyltransferase epsilon (Agpat5, Q9D1E8); 1-acyl-sn-glycerol-3-phosphate acyltransferase epsilon (Agpat5, Q8CGN6); Phosphatidate cytidylyltransferase 2 (Cds2, Q99L43); Phosphatidate cytidylyltransferase 2 (Cds2, Q6NSU1); CDP-diacylglycerol--glycerol-3-phosphate 3-phosphatidyltransferase, mitochondrial (Pgs1, Q8BHF7); CDP-diacylglycerol--glycerol-3-phosphate 3-phosphatidyltransferase, mitochondrial (Pgs1, Q8R4R7); Phosphatidylglycerophosphatase and protein-tyrosine phosphatase 1 (Ptpmt1, Q66GT5); Phosphatidylglycerophosphatase and protein-tyrosine phosphatase 1 (Ptpmt1, Q9D622); Glycerol-3-phosphate acyltransferase; Cardiolipin synthase

## Genes in the diagram
Gpam, Crls1

## Metabolites
Anteisoheneicosanoyl-CoA; Anteisopentadecanoyl-CoA; CDP-DG(a-15:0/a-21:0); Coenzyme A; Cytidine monophosphate; Cytidine triphosphate; Dihydroxyacetone phosphate; Glycerol 3-phosphate; Hydrogen Ion; NAD; NADH; PG(16:0/16:0); Phosphate; Pyrophosphate; Water